One subsystem of Path2Models BMID000000141188, a genome-scale metabolic model of Campylobacter lari (strain RM2100 / D67 / ATCC BAA-1060): 23 reactions and 25 genes.
The model assigns no subsystems; reactions are grouped by the KEGG pathway of their KEGG reaction, so a group may be only a fragment of its pathway. Arrows are two-way because the pipeline did not curate directions.

1. chorismate:L-glutamine aminotransferase, EC 2.6.1.85
   chorismate(2-) + L-glutamine zwitterion ⇌ 4-amino-4-deoxychorismate(1-) + L-glutamate  (intracellular)
   Genes: Cla_0984 or Cla_0985 or MetaCyc_GH7X_314_MONOMER or MetaCyc_GH7X_983_MONOMER

2. 4-amino-4-deoxychorismate pyruvate-lyase, EC 4.1.3.38
   H(+) + pyruvate + 4-aminobenzoate ⇌ 4-amino-4-deoxychorismate(1-)  (intracellular)
   Genes: Cla_0984 or MetaCyc_GH7X_819_MONOMER

3. Tetrahydrofolyl-[Glu](n):L-glutamate gamma-ligase (ADP-forming), EC 6.3.2.17
   Tetrahydrofolyl-[Glu](n) + ATP + L-glutamate ⇌ Tetrahydrofolyl-[Glu](n) + ADP + phosphate  (intracellular)
   Genes: Cla_1042

4. Tetrahydrofolate:L-glutamate gamma-ligase (ADP-forming), EC 6.3.2.17
   ATP + (6S)-5,6,7,8-tetrahydrofolate + L-glutamate ⇌ a tetrahydrofolate-glutamate + ADP + phosphate  (intracellular)
   Genes: Cla_1042

5. 7,8-dihydropteroate:L-glutamate ligase (ADP-forming), EC 6.3.2.12, 6.3.2.17
   H(+) + dihydrofolate(2-) + ADP + phosphate ⇌ ATP + L-glutamate + 7,8-dihydropteroate  (intracellular)
   Genes: Cla_1042 or MetaCyc_GH7X_1040_MONOMER

6. 2-amino-4-hydroxy-6-hydroxymethyl-7,8-dihydropteridine-diphosphate:4-aminobenzoate 2-amino-4-hydroxydihydropteridine-6-methenyltransferase, EC 2.5.1.15
   2-Amino-4-hydroxy-6-hydroxymethyl-7,8-dihydropteridine diphosphate + 4-aminobenzoate ⇌ diphosphate(3-) + 7,8-dihydropteroate  (intracellular)
   Genes: Cla_0672 or MetaCyc_GH7X_671_MONOMER

7. 2-amino-4-hydroxy-6-hydroxymethyl-7,8-dihydropteridine:4-aminobenzoate 2-amino-4-hydroxydihydropteridine-6-methenyltransferase, EC 2.5.1.15
   H2O + 7,8-dihydropteroate ⇌ 4-aminobenzoate + 2-amino-6-(hydroxymethyl)-7,8-dihydropteridin-4-ol  (intracellular)
   Genes: Cla_0672

8. ATP:2-amino-4-hydroxy-6-hydroxymethyl-7,8-dihydropteridine 6'-pyrophosphotransferase, EC 2.7.6.3
   H(+) + 2-Amino-4-hydroxy-6-hydroxymethyl-7,8-dihydropteridine diphosphate + AMP ⇌ ATP + 2-amino-6-(hydroxymethyl)-7,8-dihydropteridin-4-ol  (intracellular)
   Genes: Cla_0232 or MetaCyc_GH7X_232_MONOMER

9. 2-amino-4-hydroxy-6-(D-erythro-1,2,3-trihydroxypropyl)-7,8-dihydropteridine glycolaldehyde-lyase, EC 4.1.2.25
   7,8-dihydroneopterin ⇌ glycolaldehyde + 2-amino-6-(hydroxymethyl)-7,8-dihydropteridin-4-ol  (intracellular)
   Genes: Cla_0176 or MetaCyc_GH7X_176_MONOMER

10. GTP 8,9-lyase (cyclic pyranopterin monophosphate-forming), EC 4.1.99.18
   H2O + GTP ⇌ diphosphate(3-) + cyclic pyranopterin monophosphate hydrate  (intracellular)
   Genes: Cla_0145 or Cla_1426

11. R09395
   cyclic pyranopterin monophosphate hydrate + 2 a sulfur acceptor ⇌ Molybdopterin  (intracellular)
   Genes: Cla_0351 or Cla_0352

12. R04638, EC 3.6.1.-, 3.6.1.n4
   H2O + 7,8-dihydroneopterin 3'-triphosphate(4-) ⇌ H(+) + diphosphate(3-) + 7,8-dihydroneopterin 3'-phosphate(2-)  (intracellular)

13. R04621, EC 3.6.1.-
   phosphate + 7,8-dihydroneopterin ⇌ 7,8-dihydroneopterin 3'-phosphate(2-) + H2O  (intracellular)

14. 6-Lactoyl-5,6,7,8-tetrahydropterin:NADP+ 2'-oxidoreductase, EC 1.1.1.153, 1.1.1.220
   H(+) + 6-pyruvoyl-5,6,7,8-tetrahydropterin + NADPH ⇌ 6-lactoyl-5,6,7,8-tetrahydropterin + NADP(+)  (intracellular)
   Genes: Cla_1425

15. 7-aminomethyl-7-carbaguanine:NADP+ oxidoreductase, EC 1.7.1.13
   3 H(+) + 7-cyano-7-deazaguanine + 2 NADPH ⇌ 7-ammoniomethyl-7-deazaguanine + 2 NADP(+)  (intracellular)
   Genes: Cla_0006 or MetaCyc_GH7X_6_MONOMER

16. 5,6,7,8-tetrahydrofolate:NADP+ oxidoreductase, EC 1.5.1.3
   H(+) + dihydrofolate(2-) + NADPH ⇌ NADP(+) + (6S)-5,6,7,8-tetrahydrofolate  (intracellular)
   Genes: MetaCyc_GH7X_269_MONOMER

17. GTP 8,9-hydrolase, EC 3.5.4.16
   H(+) + H2O + GTP ⇌ Formamidopyrimidine nucleoside triphosphate  (intracellular)
   Genes: Cla_1481

18. formamidopyrimidine nucleoside triphosphate amidohydrolase, EC 3.5.4.16
   H2O + Formamidopyrimidine nucleoside triphosphate ⇌ 2 H(+) + formate + triaminopyrimidine triphosphate  (intracellular)
   Genes: Cla_1481

19. 2,5-Diaminopyrimidine nucleoside triphosphate mutase, EC 3.5.4.16
   H(+) + triaminopyrimidine triphosphate ⇌ 2,5-Diamino-6-(5'-triphosphoryl-3',4'-trihydroxy-2'-oxopentyl)- amino-4-oxopyrimidine  (intracellular)
   Genes: Cla_1481

20. 2-Amino-4-hydroxy-6-(erythro-1,2,3-trihydroxypropyl) dihydropteridine triphosphate hydrolase, EC 3.5.4.16
   H(+) + H2O + 7,8-dihydroneopterin 3'-triphosphate(4-) ⇌ 2,5-Diamino-6-(5'-triphosphoryl-3',4'-trihydroxy-2'-oxopentyl)- amino-4-oxopyrimidine  (intracellular)
   Genes: Cla_1481

21. 7-carboxy-7-carbaguanine:ammonia ligase (ADP-forming), EC 6.3.4.20
   H(+) + H2O + 7-cyano-7-deazaguanine + ADP + phosphate ⇌ NH4(+) + ATP + 7-carboxy-7-deazaguanine  (intracellular)
   Genes: Cla_0728

22. 2-amino-4-hydroxy-6-(erythro-1,2,3-trihydroxypropyl) dihydropteridine triphosphate lyase, EC 4.2.3.12
   H(+) + triphosphate(4-) + 6-pyruvoyl-5,6,7,8-tetrahydropterin ⇌ H(+) + 7,8-dihydroneopterin 3'-triphosphate(4-)  (intracellular)
   Genes: Cla_1424 or MetaCyc_GH7X_1422_MONOMER

23. 7,8-dihydroneopterin 3'-triphosphate acetaldehyde-lyase (6-carboxy-5,6,7,8-tetrahydropterin and triphosphate-forming), EC 4.1.2.50
   H(+) + H2O + 7,8-dihydroneopterin 3'-triphosphate(4-) ⇌ 2 H(+) + 6-carboxy-5,6,7,8-tetrahydropterin + triphosphate(4-) + acetaldehyde  (intracellular)
   Genes: Cla_1424

Subsystem: Folate biosynthesis